Oxidative phosphorylation - Paenibacillus sp. YPG26
KEGG pathway payg00190
Organism: Paenibacillus sp. YPG26 (Prokaryotes > Bacteria > Bacilli > Paenibacillus)
Derived from the reference map by orthology, which does not show that the pathway is active here.
Only part of this genome's gene assignments is listed here.
Class: Metabolism > Energy metabolism

## Reactions
  Succinate + Quinone => Fumarate + Hydroquinone. Quinone + Succinate <=> Hydroquinone + Fumarate (R02164, EC 1.3.5.1). Catalysed by succinate dehydrogenase flavoprotein subunit: sdhA (LDO05_14585); succinate dehydrogenase iron-sulfur subunit: sdhB (LDO05_14580).

## Other genes on the map
  cydB (LDO05_17390): cytochrome bd ubiquinol oxidase subunit II [K00426; EC 7.1.1.7]
  ppk1 (LDO05_06045): polyphosphate kinase [K00937; EC 2.7.4.1]
  atpB (LDO05_16795): F-type H+-transporting ATPase subunit a [K02108]
  atpF (LDO05_16785): F-type H+-transporting ATPase subunit b [K02109]
  atpE (LDO05_16790): F-type H+-transporting ATPase subunit c [K02110]
  atpA (LDO05_16775): F-type H+/Na+-transporting ATPase subunit alpha [K02111; EC 7.1.2.2, 7.2.2.1]
  atpD (LDO05_16765): F-type H+/Na+-transporting ATPase subunit beta [K02112; EC 7.1.2.2, 7.2.2.1]
  cyoE (LDO05_14840): heme o synthase [K02257; EC 2.5.1.141]
  ctaD (LDO05_02730): cytochrome c oxidase subunit I [K02274; EC 7.1.1.9]
  LDO05_02740: cytochrome C oxidase subunit IV family protein [K02277; EC 7.1.1.9]
  cyoD (LDO05_03995): cytochrome o ubiquinol oxidase subunit IV [K02300]
  LDO05_08580: cytochrome b6 [K03887; EC 7.1.1.8]
  ppaX (LDO05_00990): pyrophosphatase PpaX [K06019; EC 3.6.1.1]

## Modules complete in this genome
  Cytochrome bc1 complex respiratory unit (M00151)
  Cytochrome c oxidase, prokaryotes (M00155)
  F-type ATPase, prokaryotes and chloroplasts (M00157)
